One subsystem of Lactobacillus fermentum strain LAC FRN-92 (Tjmoutinho/Lactobacillus), a genome-scale metabolic model of Limosilactobacillus fermentum: 6 reactions and 1 gene.
The model file names no subsystems; reactions are grouped by the subsystem or pathway that their identifiers have in BiGG, VMH, KEGG or MetaCyc, so a group may be only a fragment of its pathway.

reaction | equation | compartment | EC | gene rule | PMID
hydroxycinnamoyl-CoA:anthocyanidin 3,5-diglucoside 5-O-glucoside-6'''-O-hydroxycinnamoyltransferase | 4-Coumaroyl-CoA + Pelargonin ⇌ CoA + Pelargonidin 3-O-beta-D-glucoside 5-O-(6-coumaroyl-beta-D-glucoside) | cytosol | 2.3.1.153 | 1613_._136_._peg_._759 | -
hydroxycinnamoyl-CoA:anthocyanidin 3,5-diglucoside 5-O-glucoside-6'''-O-hydroxycinnamoyltransferase | Caffeoyl-CoA + Cyanin ⇌ CoA + Cyanidin 3-glucoside 5-caffeoylglucoside | cytosol | 2.3.1.153 | 1613_._136_._peg_._759 | -
hydroxycinnamoyl-CoA:anthocyanidin 3,5-diglucoside 5-O-glucoside-6'''-O-hydroxycinnamoyltransferase | Caffeoyl-CoA + Delphin ⇌ CoA + Delphinidin 3-glucoside 5-caffoyl-glucoside | cytosol | 2.3.1.153 | 1613_._136_._peg_._759 | -
hydroxycinnamoyl-CoA:anthocyanidin 3,5-diglucoside 5-O-glucoside-6'''-O-hydroxycinnamoyltransferase | 4-Coumaroyl-CoA + Delphin ⇌ CoA + Delphinidin 3-O-beta-D-glucoside 5-O-(6-coumaroyl-beta-D-glucoside) | cytosol | 2.3.1.153 | 1613_._136_._peg_._759 | -
hydroxycinnamoyl-CoA:anthocyanidin 3,5-diglucoside 5-O-glucoside-6'''-O-hydroxycinnamoyltransferase | Caffeoyl-CoA + Pelargonin ⇌ CoA + Pelargonidin 3-glucoside 5-caffeoylglucoside | cytosol | 2.3.1.153 | 1613_._136_._peg_._759 | -
hydroxycinnamoyl-CoA:anthocyanidin 3,5-diglucoside 5-O-glucoside-6'''-O-hydroxycinnamoyltransferase | 4-Coumaroyl-CoA + Cyanin ⇌ CoA + Cyanidin 3-O-beta-D-glucoside 5-O-(6-coumaroyl-beta-D-glucoside) | cytosol | 2.3.1.153 | 1613_._136_._peg_._759 | -

Subsystem: Anthocyanin biosynthesis